One subsystem of AGORA2 Escherichia coli 97 0246, a genome-scale metabolic model of Escherichia coli 97 0246, version 2.01: 6 reactions and 6 genes.

- Apigenin 7-O-beta-D-glucoside + UDP-apiose <-> Apigenin 7-O-[beta-D-apiosyl-(1->2)-beta-D-glucoside] + proton + UDP in the cytosol. UDP-apiose:apigenin 7-O-beta-D-glucoside 2-O-beta-D-apiofuranosyltransferase, encoded by EC970246_RS23165.
- L-arabinose + ATP <-> ADP + beta-L-Arabinose 1-phosphate in the cytosol. ATP:L-arabinose 1-phosphotransferase, encoded by WP_000144051.1 or EC970246_RS19600.
- Water + Melibiose -> D-Galactose + D-glucose in the cytosol. a-galactosidase (melibiose) (EC 3.2.1.22), encoded by EC970246_RS02720.
- Water + Stachyose <-> D-Galactose + Raffinose in the cytosol. a-galactosidase (stachyose) (EC 3.2.1.22), encoded by EC970246_RS02720.
- Water + Raffinose -> D-Galactose + Sucrose in the cytosol. Raffinose galactohydrolase (EC 3.2.1.22), encoded by EC970246_RS02720.
- Water + Sucrose -> D-Fructose + D-glucose in the cytosol. sucrose hydrolyzing enzyme (EC 3.2.1.26), encoded by WP_000648990.1 or EC970246_RS00855.

Genes: EC970246_RS23165, WP_000144051.1, EC970246_RS19600, EC970246_RS02720, WP_000648990.1, EC970246_RS00855

Subsystem: Plant polysaccharide degradation